AGORA2 Staphylococcus epidermidis NIHLM070, a genome-scale metabolic model of Staphylococcus epidermidis NIHLM070: subsystems with one or two reactions

Polycyclic aromatic hydrocarbon degradation
1. Salicylate hydroxylase (EC 1.14.13.1) (1H2NPTH)
   1-Hydroxy-2-naphthoate + 2 proton + Nicotinamide adenine dinucleotide - reduced + O2 => 1,2-Naphthalenediol + Carbon dioxide + Water + Nicotinamide adenine dinucleotide  (cytosol)
   Genes: Staphylococcus_epidermidis_NIHLM070__.RAST.CDS.1426
2. salicylate,NADH:oxygen oxidoreductase (1-hydroxylating, decarboxylating) (SALCACD), EC 1.14.13.1
   proton + Nicotinamide adenine dinucleotide - reduced + O2 + Salicylic acid, o-Hydroxybenzoic acid => Catechol + Carbon dioxide + Water + Nicotinamide adenine dinucleotide  (cytosol)
   Genes: Staphylococcus_epidermidis_NIHLM070__.RAST.CDS.1426

Benzoate degradation
1. 4-oxalocrotonate tautomerase (2HMCOXT), EC 5.3.2.6
   2-Hydroxymuconate <=> 4-Oxalocrotonate  (cytosol)
   Genes: Staphylococcus_epidermidis_NIHLM070__.RAST.CDS.524

Aminobenzoate degradation
1. 4-Nitrophenyl phosphate phosphohydrolase (4NTPPH2), EC 3.1.3.1, 3.1.3.2, 3.1.3.41
   4-nitrophenyl phosphate(2-) + Water => proton + hydrogenphosphate + 4-Hydroxynitrobenzene, p-Nitrophenol  (cytosol)
   Genes: Staphylococcus_epidermidis_NIHLM070__.RAST.CDS.161
2. Acylamide aminohydrolase (BZAMAH), EC 3.5.1.4
   Benzamide + Water => benzoate + Ammonium  (cytosol)
   Genes: Staphylococcus_epidermidis_NIHLM070__.RAST.CDS.1924

Methane metabolism
1. D-arabino-3-Hexulose 6-phosphate formaldehyde-lyase (AB6P3HXLL), EC 4.1.2.43
   formaldehyde + D-ribulose 5-phosphate(2-) <=> D-arabino-6-Phospho-hex-3-ulose  (cytosol)
   Genes: Staphylococcus_epidermidis_NIHLM070__.RAST.CDS.2301
2. 6-phospho-3-hexuloisomerase (6P3HXI), EC 5.3.1.27
   D-arabino-6-Phospho-hex-3-ulose <=> D-Fructose 6-phosphate  (cytosol)
   Genes: Staphylococcus_epidermidis_NIHLM070__.RAST.CDS.2300

Pentose and glucuronate interconversions
1. L-arabinitol:NADP oxidoreductase (ABTOXy), EC 1.1.1.21
   L-arabinitol + Nicotinamide adenine dinucleotide phosphate <=> L-arabinose + proton + Nicotinamide adenine dinucleotide phosphate - reduced  (cytosol)
   Genes: Staphylococcus_epidermidis_NIHLM070__.RAST.CDS.2166 or Staphylococcus_epidermidis_NIHLM070__.RAST.CDS.1078

tRNA Charging
1. glutamyl-tRNA reductase (GLUTRR), EC 1.2.1.70
   L-Glutamyl-tRNA(Glu) + proton + Nicotinamide adenine dinucleotide phosphate - reduced => L-Glutamate 1-semialdehyde + Nicotinamide adenine dinucleotide phosphate + tRNA (Glu)  (cytosol)
   Genes: Staphylococcus_epidermidis_NIHLM070__.RAST.CDS.966
2. Glutamyl-tRNA synthetase (GLUTRS), EC 6.1.1.17
   ATP + L-glutamate + tRNA (Glu) => AMP + L-Glutamyl-tRNA(Glu) + Diphosphate  (cytosol)
   Genes: Staphylococcus_epidermidis_NIHLM070__.RAST.CDS.2352

Miscellaneous
1. Carboxylic Acid Dissociation (H2CO3D), EC 4.2.1.1
   Carbon dioxide + Water <=> proton + Bicarbonate  (cytosol)

Nitrogen metabolism
1. nitric oxide dioxygenase (NODOx), EC 1.14.12.17
   Nicotinamide adenine dinucleotide - reduced + 2 Nitric oxide + 2 O2 => proton + Nicotinamide adenine dinucleotide + 2 Nitrate  (cytosol)
   Genes: Staphylococcus_epidermidis_NIHLM070__.RAST.CDS.2201
2. nitric oxide dioxygenase (NODOy), EC 1.14.12.17
   Nicotinamide adenine dinucleotide phosphate - reduced + 2 Nitric oxide + 2 O2 => proton + Nicotinamide adenine dinucleotide phosphate + 2 Nitrate  (cytosol)
   Genes: Staphylococcus_epidermidis_NIHLM070__.RAST.CDS.2201

Oxidative phosphorylation
1. Inorganic Diphosphatase (PPA), EC 3.6.1.1
   Water + Diphosphate => proton + 2 hydrogenphosphate  (cytosol)
   Genes: Staphylococcus_epidermidis_NIHLM070__.RAST.CDS.1889

Lipoate metabolism
1. RE1944 (RE1944C), EC 2.3.1.65
   ATP + Lipoate <=> lipoyl-AMP(1-) + Diphosphate  (cytosol)
   Genes: Staphylococcus_epidermidis_NIHLM070__.RAST.CDS.596

Others
1. Peptide-methionine thioredoxin-disulfide S-oxidoreductase (TRDOXOX)
   Water + Peptide-L-methionine + Oxidized thioredoxin <=> Peptide-L-methionine (R)-S-oxide + Reduced thioredoxin  (cytosol)
   Genes: Staphylococcus_epidermidis_NIHLM070__.RAST.CDS.730